Reactions with no subsystem in Gardnerella vaginalis 6420B
Subsystem of 698954.3 (emmamglass/bacterialvaginosis_interactions), a genome-scale metabolic model of Gardnerella vaginalis 6420B. It holds 93 reactions and 36 genes.
Identifiers like lagg:B0E33_10030 are KEGG genes, often of other species, which seem to stand in for this genome's matching genes.

1. Monocarboxylic acid amide amidohydrolase, EC 3.5.1.4
   Monocarboxylic acid amide + H2O <-> Carboxylic acid + NH3  (cytosol)
   Genes: lagg:B0E33_10030 or vei:Veis_0353

2. Fructokinase, EC 2.7.1.1, 2.7.1.4
   ATP + D-Fructose <-> D-fructose-6-phosphate + ADP + H+  (cytosol)
   Genes: gva:HMPREF0424_0462

3. dTDPglucose 4-epimerase, EC 5.1.3.2
   dTDPglucose <-> dTDP-galactose  (cytosol)
   Genes: gva:HMPREF0424_1119

4. R05617_c
   14 Farnesylfarnesylgeraniol + 37 1-4-Dihydroxy-2-naphthoate <-> 47 2dmmq7 + 27 CO2 + 14 PPi + 135 H+  (cytosol)
   Genes: gva:HMPREF0424_0615

5. Pled, EC 2.7.7.65
   2 GTP <-> cdiGMP + 2 PPi + 2 H+  (cytosol)
   Genes: gba:J421_2715 or cpaf:C6V80_04745 or mbu:Mbur_1899 or bmx:BMS_2753 or pcay:FRD00_28285

6. Os03g0599800 protein, EC 5.4.99.30
   UDP-L-arabinofuranose <-> UDP-L-arabinose  (cytosol)
   Genes: gva:HMPREF0424_1179 or lacy:A4V08_23345

7. N-Acetylmuramoyl-Ala amidohydrolase, EC 3.5.1.28
   N-Acetylmuramoyl-Ala + H2O <-> N-Acetyl-D-muramoate + L-Alanine  (cytosol)
   Genes: aur:HMPREF9243_1865 or cth:Cthe_0605

8. Protein biosynthesis
   0.05 L-Histidine + 0.5 L-Alanine + 0.25 L-Arginine + 0.5 L-Asparagine + 0.5 L-Aspartate + 0.05 L-Cysteine + 0.25 L-Glutamine + 0.5 L-Glutamate + 0.5 Glycine + 0.5 L-Isoleucine + 0.5 L-Leucine + 0.5 L-Lysine + 0.25 L-Methionine + 0.5 L-Phenylalanine + 0.25 L-Proline + 0.5 L-Serine + 0.5 L-Threonine + 0.05 L-Tryptophan + 0.25 L-Tyrosine + 0.5 L-Valine + H2O + 20 ATP -> Protein biosynthesis + 20 ADP + 20 Phosphate  (cytosol)

9. Biomass Reaction
   0.4 Protein biosynthesis + 0.15 RNA transcription + 0.05 DNA replication + 0.05 Lipid + 0.2 Cell Wall polymer + 0.2 Cofactor Pool + 20 H2O + 20 ATP -> Biomass + 20 ADP + 20 Phosphate  (cytosol)

10. aminopeptidase (ala-his)
   L-ala-L-his + H2O <-> L-Alanine + L-Histidine  (cytosol)

11. aminopeptidase (met-ala)
   L-met-L-ala + H2O <-> L-Alanine + L-Methionine  (cytosol)

12. aminopeptidase (ala-leu)
   L-ala-L-leu + H2O <-> L-Alanine + L-Leucine  (cytosol)

13. aminopeptidase (ala-gln)
   L-ala-L-gln + H2O <-> L-Alanine + L-Glutamine  (cytosol)

14. para-aminobenzoate synthetase component II
   L-Glutamine + Chorismate -> Pyruvate + L-Glutamate + H+ + ABEE  (cytosol)

15. (S)-2-Acetolactate pyruvate-lyase (carboxylating), EC 2.2.1.6
   2-Hydroxyethyl-ThPP + Pyruvate <-> (2S)-2-hydroxy-2-methyl-3-oxobutanoate + TPP  (cytosol)
   Genes: gva:HMPREF0424_1043

16. (S)-2-Aceto-2-hydroxybutanoate pyruvate-lyase (carboxylating), EC 2.2.1.6
   2-Oxobutyrate + 2-Hydroxyethyl-ThPP <-> 2-Aceto-2-hydroxybutanoate + TPP  (cytosol)
   Genes: gva:HMPREF0424_1043

17. 2-Acetolactate pyruvate-lyase (carboxylating), EC 2.2.1.6
   Pyruvate + 2-Hydroxyethyl-ThPP <-> TPP + ALCTT  (cytosol)
   Genes: gva:HMPREF0424_1043

18. Pyruvate Oxidase (2)
   H2O + 1.5 O2 + Phosphate + Pyruvate + H+ <-> CO2 + 2 H2O2 + Acetylphosphate  (cytosol)

19. Ornithine Aminotransferase
   2-Oxoglutarate + 2,5-Diaminopentanoate <-> L-Glutamate + L-Glutamate5-semialdehyde  (cytosol)

20. Cofactor Pool
   0.005 Mn2+ + 0.005 Na+ + 0.005 Ca2+ + 0.005 K+ + 0.005 BIOT + 0.005 PAN + 0.005 Pyridoxol + 0.005 Folate + 0.005 Nicotinamide + 0.005 ABEE + 0.005 Riboflavin + 0.005 Thiamin + 0.005 Co2+ + 0.005 Mg + 0.005 Fe2+ + 0.005 Cl- + 0.005 Acetyl-CoA + 0.0005 CoA + 0.0005 FAD + 0.005 NAD + 0.005 NADH + 0.005 NADP + 0.005 NADPH + 0.005 ATP + 0.005 ADP + 0.5 Phosphate + 0.005 PPi + 0.005 GTP + 0.005 GDP -> Cofactor Pool  (cytosol)

21. ATP:adenylylsulfate 3'-phosphotransferase, EC 2.7.1.25
   Adenylylselenate + ATP <-> 3'-Phosphoadenylylselenate + ADP + H+  (cytosol)
   Genes: gak:X907_0578 or azt:TSH58p_03810 or rpe:RPE_1761 or abq:ABAZ39_06030

22. Glucose 6-Phosphate Dehydrogenase (G6P-A), EC 1.1.1.49
   6-O-phosphonato-alpha-D-glucopyranose + NADP <-> NADPH + H+ + 6-phospho-D-glucono-1-5-lactone  (cytosol)
   Genes: gva:HMPREF0424_0185

23. biotin carboxylase, EC 6.3.4.14
   Holo-[carboxylase] + ATP + H2CO3 <-> Carboxybiotin-carboxyl-carrier protein + ADP + Phosphate + H+  (cytosol)
   Genes: gva:HMPREF0424_1199

24. tRNA-guanine:queuine tRNA-ribosyltransferase, EC 2.4.2.29
   Base Q + tRNA guanine <-> tRNA queuine + Guanine  (cytosol)
   Genes: gva:HMPREF0424_1343

25. Atp:L-Selenomethione S-Adenosyltransferase, EC 2.5.1.6
   H2O + ATP + Selenomethionine <-> Se-Adenosylselenomethionine + Phosphate + PPi + H+  (cytosol)
   Genes: gva:HMPREF0424_0913

26. CTP:tRNA cytidylyltransferase, EC 2.7.7.72
   tRNA with a 3' cytidine + CTP <-> tRNA with a 3' CC + PPi + H+  (cytosol)
   Genes: chu:CHU_2535

27. ATP:tRNA adenylyltransferase, EC 2.7.7.72
   tRNA with a 3' CC + ATP <-> tRNA with a 3' CCA end + PPi + H+  (cytosol)
   Genes: chu:CHU_2535

28. O3-Acetyl-L-serine acetate-lyase (adding hydrogen sulfide), EC 2.5.1.47, 2.5.1.49
   H2S2O3 + O-Acetyl-L-serine + trdrd <-> Acetate + H+ + Sulfite + L-Cysteine + trdox  (cytosol)
   Genes: gva:HMPREF0424_0640 or gvg:HMPREF0421_21031 or pfla:Pflav_073950

29. Citrate Oxaloacetate-Lyase (Forming Acetate From The Pro-S Carboxymethyl Group Of Citrate), EC 4.1.3.6
   Citrate <-> Acetate + Oxaloacetate  (cytosol)

30. Hydrogen Sulfide Nadp Oxidoreductase
   3 H2O + NADP + H2S <-> NADPH + 5 H+ + Sulfite  (cytosol)

31. Alpha-Amylase, Amy3, Putative / 1,4-Alpha-D-Glucan Glucanohydrolase, Putative, EC 3.2.1.1
   Starch <-> Dextrin  (cytosol)
   Genes: gva:HMPREF0424_0609 or gva:HMPREF0424_1294

32. ATP:N-acetyl-D-glucosamine 1-phosphotransferase, EC 2.7.1.162
   ATP + N-Acetyl-beta-D-glucosamine <-> 2-acetamido-2-deoxy-1-O-phosphonato-alpha-D-glucopyranose + ADP + H+  (cytosol)
   Genes: mro:MROS_1678

33. rxn41610_c
   Celloheptaose + Phosphate <-> Maltohexaose + Glucose-1-phosphate  (cytosol)

34. Maltodextrin phosphorylase (maltopentaose)
   Maltopentaose + Phosphate <-> Glucose-1-phosphate + Maltotetraose  (cytosol)

35. Maltodextrin phosphorylase (maltohexaose)
   Phosphate + Maltohexaose <-> Glucose-1-phosphate + Maltopentaose  (cytosol)

36. rxn41598_c, EC 1.18.6.2
   12 Reduced-ferredoxins + 40 H2O + 40 ATP + N2 <-> 12 Oxidized-ferredoxins + 40 ADP + 40 Phosphate + 2 NH3 + 26 H+ + 3 H2  (cytosol)

37. Threonine dehydrogenase
   Acetyl-CoA + Glycine + H2 -> CoA + L-Threonine  (cytosol)

38. Pyridoxal 5'-Phosphate Synthase (Glutamine Hydrolyzing), EC 4.3.3.6
   NH3 + ribose-5-phosphate + Glyceraldehyde3-phosphate -> Pyridoxal phosphate + 4 H2O + Phosphate + H+  (cytosol)

39. Fructoselysine Kinase
   fructoselysine + ATP <-> fructoselysine Phosphate + ADP  (cytosol)

40. Fructoselysine phosphate deglycase
   fructoselysine Phosphate + H2O <-> L-Lysine + H+ + D-glucose-6-phosphate  (cytosol)

41. CDP-Diacylglycerol pyrophostatase (n-C14:0), EC 3.6.1.26
   CDP-1,2-ditetradecanoylglycerol + H2O <-> CMP + H+ + 1,2-ditetradecanoyl-sn-glycerol 3-phosphate  (cytosol)

42. myristoyl-1-acylglycerol-3-phosphate O-acyltransferase, EC 2.3.1.51
   Myristoyl-CoA + 1-tetradecanoyl-sn-glycerol 3-phosphate + H+ <-> 1,2-ditetradecanoyl-sn-glycerol 3-phosphate + CoA  (cytosol)

43. diacylglycerol kinase (n-C14:0), EC 2.7.1.107
   1,2-Diacyl-sn-glycerol ditetradecanoyl + ATP <-> ADP + 1,2-ditetradecanoyl-sn-glycerol 3-phosphate  (cytosol)

44. tetrapeptide L,D-carboxypeptidase
   L-alanine-D-glutamate-meso-2,6-diaminoheptanedioate-D-alanine + H2O <-> L-alanine-D-glutamate-meso-2,6-diaminoheptanedioate + D-Alanine  (cytosol)

45. UDP-N-acetylmuramate:L-alanyl-gamma-D-glutamyl-meso-diaminopimelate ligase
   ATP + UDP-MurNAc + L-alanine-D-glutamate-meso-2,6-diaminoheptanedioate <-> ADP + Phosphate + H+ + UDP-N-acetylmuramoyl-L-alanyl-D-gamma-glutamyl-meso-2-6-diaminopimelate  (cytosol)

46. fatty-acid--CoA ligase (n-C24:0), peroxisomal
   tetracosanoate + ATP + CoA -> Lignoceroyl-CoA + PPi + AMP + H+  (cytosol)

47. fatty acid oxidation (tetradecansoyl-CoA), peroxisomal
   3 H2O + 3 NAD + 3 O2 + 3 CoA + Lignoceroyl-CoA <-> 3 NADH + 3 Acetyl-CoA + 3 H2O2 + 3 H+ + strcoa  (cytosol)

48. Fatty acid oxidation (double bond on odd num. carbon), peroxisomal
   6 H2O + 6 NAD + 5 O2 + 6 CoA + Tetradecenoyl-CoA <-> 6 NADH + 7 Acetyl-CoA + 5 H2O2 + 7 H+  (cytosol)

49. stearoyl-1-acylglycerol-3-phosphate O-acyltransferase, EC 2.3.1.51
   strcoa + 1-octadecanoyl-sn-glycerol 3-phosphate + H+ <-> 1,2-dioctadecanoyl-sn-glycerol 3-phosphate + CoA  (cytosol)

50. cardiolipin hydrolase (periplasm, n-C18:0)
   cardiolipin tetraoctadecanoyl + H2O <-> Phosphatidylglycerol dioctadecanoyl + 1,2-dioctadecanoyl-sn-glycerol 3-phosphate  (cytosol)

51. cardiolipin synthase (periplasmic, n-C18:0)
   2 Phosphatidylglycerol dioctadecanoyl <-> Glycerol + cardiolipin tetraoctadecanoyl  (cytosol)

52. Lipid composition
   0.005 Phosphatidylglycerophosphate ditetradecanoyl + 0.005 Phosphatidylglycerophosphate dihexadecanoyl + 0.005 Phosphatidylglycerol dioctadecanoyl + 0.005 Diglucosyl-1,2 dipalmitoylglycerol + 0.005 Diglucosyl-1,2 dimyristoylglycerol + 0.005 Monoglucosyl-1,2 dipalmitoylglycerol + 0.005 Monoglucosyl-1,2 dimyristoylglycerol -> Lipid  (cytosol)

53. diacylglycerol kinase (n-C16:0), EC 2.7.1.107
   1,2-Diacyl-sn-glycerol dihexadecanoyl + ATP <-> 1,2-dihexadecanoyl-sn-glycerol 3-phosphate + ADP  (cytosol)

54. palmitoyl-1-acylglycerol-3-phosphate O-acyltransferase, EC 2.3.1.51
   1-hexadecanoyl-sn-glycerol 3-phosphate + Palmitoyl-CoA <-> CoA + 1,2-dihexadecanoyl-sn-glycerol 3-phosphate  (cytosol)

55. CDP-Diacylglycerol pyrophostatase (n-C16:0), EC 3.6.1.26
   CDP-1,2-dihexadecanoylglycerol + H2O <-> CMP + H+ + 1,2-dihexadecanoyl-sn-glycerol 3-phosphate  (cytosol)

56. Phosphatidylglycerol synthase (n-C16:0), EC 2.7.8.5
   CDP-1,2-dihexadecanoylglycerol + Glycerol-3-phosphate <-> Phosphatidylglycerophosphate dihexadecanoyl + CMP  (cytosol)

57. Decaprenyl diphosphate synthase
   7 Isopentenyldiphosphate + Farnesyldiphosphate <-> (E,E,E,E,E,E,E,Z,Z) Decaprenyl diphosphate + 7 PPi + 7 H+  (cytosol)

58. undecaprenyl-diphosphate synthase
   (E,E,E,E,E,E,E,Z,Z) Decaprenyl diphosphate + Isopentenyldiphosphate <-> PPi + H+ + Bactoprenyl diphosphate  (cytosol)

59. Glycerol-3-Phosphate: Acyl-Coa Acyltransferase (16:0), EC 2.3.1.15
   H+ + Glycerol-3-phosphate + Palmitoyl-CoA <-> CoA + 1-hexadecanoyl-sn-glycerol 3-phosphate  (cytosol)

60. myristoyl-glycerol-3-phosphate O-acyltransferase, EC 2.3.1.15
   Glycerol-3-phosphate + Myristoyl-CoA <-> CoA + 1-tetradecanoyl-sn-glycerol 3-phosphate  (cytosol)

61. CTP:Sedoheptulose 7-phosphate 1-phosphotransferase, EC 2.7.1.11
   CTP + Sedoheptulose7-phosphate <-> H+ + CDP + Sedoheptulose 1,7-bisphosphate  (cytosol)

62. UTP:Sedoheptulose 7-phosphate 1-phosphotransferase, EC 2.7.1.11
   UTP + Sedoheptulose7-phosphate <-> UDP + H+ + Sedoheptulose 1,7-bisphosphate  (cytosol)

63. palmitoyl-UDP-glucosyltransferase (monoglucosyl)
   UDP-glucose + 1,2-Diacyl-sn-glycerol dihexadecanoyl <-> UDP + Monoglucosyl-1,2 dipalmitoylglycerol  (cytosol)

64. palmitoyl-UDP-glucosyltransferase (diglucosyl)
   Monoglucosyl-1,2 dipalmitoylglycerol + UDP-glucose <-> Diglucosyl-1,2 dipalmitoylglycerol + UDP  (cytosol)

65. Myristicoyl-CoA desaturase (n-C14:0CoA -> n-C14:1CoA)
   NADPH + O2 + 2 H+ + Myristoyl-CoA <-> 2 H2O + NADP + Tetradecenoyl-CoA  (cytosol)

66. Teichoic acid biosynthesis
   N-Acetyl-beta-D-mannosaminyl-1,4-N-acetyl-D- glucosaminyldiphosphoundecaprenol + CDPglycerol -> Teichoic acid + CMP  (cytosol)

67. Gram positive cell wall biosynthesis
   1.5 generic peptidoglycan (mass) + 0.05 Teichoic acid -> Cell Wall polymer  (cytosol)

68. AcylCarrierProteinSynthase
   H2O + CoA -> Adenosine 3-5-bisphosphate + 2 H+ + Phosphopantetheine  (cytosol)

69. 3'(2'),5'-BISPHOSPHATE-NUCLEOTIDASE-RXN, EC 3.1.3.7
   Adenosine 3-5-bisphosphate + H2O -> Phosphate + AMP  (cytosol)
   Genes: kst:KSMBR1_2007 or dal:Dalk_2742 or gva:HMPREF0424_0442

70. Phosphatidylglycerol synthase (n-C14:0), EC 2.7.8.5
   Glycerol-3-phosphate + CDP-1,2-ditetradecanoylglycerol <-> Phosphatidylglycerophosphate ditetradecanoyl + CMP  (cytosol)

71. Hydrogen selenide:NADP+ oxidoreductase, EC 1.8.1.2
   3 H2O + 3 NADPH + Selenide <-> 3 NADP + 10 H+ + Selenite  (cytosol)

72. Hydrogen-sulfide:ferredoxin oxidoreductase, EC 1.8.7.1
   3 H2O + Selenide + 6 Oxidizedferredoxin <-> 7 H+ + Selenite + 6 Reducedferredoxin  (cytosol)

73. (E)-Octaprenyl-Diphosphate:Isopentenyl-Diphosphate Octaprenyltranstransferase, EC 2.5.1.-, 2.5.1.84, 2.5.1.85
   Isopentenyldiphosphate + Farnesylfarnesylgeraniol -> Solanesyl diphosphate + PPi + H+  (cytosol)

74. OPPSYN-RXN, EC 2.5.1.-
   Solanesyl diphosphate + Isopentenyldiphosphate -> (2E,6E,10E,14E,18E,22E,26E,30E,34E)-3,7,11,15,19,23,27,31,35,39-decamethyltetraconta-2,6,10,14,18,22,26,30,34,38-decaen-1-yl diphosphate + PPi + H+  (cytosol)

75. undecaprenyl-diphosphate synthase
   Isopentenyldiphosphate + (2E,6E,10E,14E,18E,22E,26E,30E,34E)-3,7,11,15,19,23,27,31,35,39-decamethyltetraconta-2,6,10,14,18,22,26,30,34,38-decaen-1-yl diphosphate -> PPi + H+ + Bactoprenyl diphosphate  (cytosol)

76. ornithine carbamoyltransferase, EC 2.1.3.3
   2,5-Diaminopentanoate + Carbamoylphosphate -> Phosphate + H+ + Citrulline  (cytosol)

77. myristoyl-UDP-glucosyltransferase (monoglucosyl)
   UDP-glucose + 1,2-Diacyl-sn-glycerol ditetradecanoyl <-> UDP + Monoglucosyl-1,2 dimyristoylglycerol  (cytosol)

78. myristoyl-UDP-glucosyltransferase (diglucosyl)
   Monoglucosyl-1,2 dimyristoylglycerol + UDP-glucose <-> Diglucosyl-1,2 dimyristoylglycerol + UDP  (cytosol)

79. Biotin synthase
   H2O + ATP + 2 NAD + H2S + Dethiobiotin -> 2 NADH + PPi + AMP + 3 H+ + BIOT  (cytosol)

80. Protoporphyrinogen oxidase, EC 1.3.3.4
   3 O2 + 6 H+ + ProtoporphyrinogenIX <-> 6 H2O + Protoporphyrin  (cytosol)

81. protoporphyrinogen oxidase anaerobic
   ProtoporphyrinogenIX <-> 6 H+ + Protoporphyrin  (cytosol)

82. Utp-Monosaccharide-1-Phosphate Uridylyltransferase, EC 2.7.7.64
   UTP + N-Acetyl-D-glucosamine1-phosphate <-> PPi + UDP-N-acetyl-D-mannosamine  (cytosol)

83. QUINOLINATE-SYNTHE-MULTI-RXN
   O2 + L-Aspartate + Glycerone-phosphate -> 2 H2O + Phosphate + H2O2 + H+ + Quinolinate  (cytosol)

84. Nicotinate Nucleotide Pyrophosphate Phosphoribosyltransferase Carboxylating
   3 Quinolinate + H+ + 5 PRPP -> 6 PPi + 13 CO + 3 Nicotinate ribonucleotide  (cytosol)

85. aminopeptidase (pro-gly), EC 3.4.11.2
   L-Prolinylglycine + H2O -> Glycine + 2 H+ + L-Proline  (cytosol)

86. Sodium Pump, EC 3.6.3.9, 7.2.2.l
   H2O [extracellular] + ATP [cytosol] + 2 K+ [extracellular] + 3 Na+ [extracellular] <-> ADP [cytosol] + Phosphate [cytosol] + H+ [cytosol] + 2 K+ [cytosol] + 3 Na+ [cytosol]

87. 5',5'''-P-1,P-4-tetraphosphate phosphorylase
   ADP + GTP + H+ <-> H2O + Phosphate + AppppA  (cytosol)

88. Peptidoglycan synthesis
   Undecaprenyl-diphospho-N-acetylmuramoyl-(N-acetylglucosamine)-L-alanyl-gamma-D-glutamyl-L-lysyl-D-alanyl-D-alanine + Undecaprenyl-diphospho-N-acetylmuramoyl--N-acetylglucosamine-L-ala-D-glu-meso-2-6-diaminopimeloyl-D-ala-D-ala + 4 ATP + H2O -> generic peptidoglycan (mass) + Bactoprenyl diphosphate + 0.5 D-Alanine + 4 ADP + 4 Phosphate  (cytosol)

89. RNA transcription
   0.5 CTP + 0.5 UTP + 2 ATP + 0.5 GTP + H2O -> RNA transcription + 2 ADP + 2 Phosphate + PPi  (cytosol)

90. DNA replication
   dATP + 0.5 dCTP + TTP + 0.5 dGTP + 4 ATP + H2O -> DNA replication + 4 ADP + 4 Phosphate + PPi  (cytosol)

91. B-Galactosidase, EC 3.2.1.108, 3.2.1.23
   D-Glucose + Galactose -> LACT + H2O  (cytosol)
   Genes: bbf:BBB_0459

92. Cyanoglycoside glucohydrolase, EC 3.2.1.21
   Cyanoglycoside + H2O <-> Cyanohydrin + D-Glucose  (cytosol)
   Genes: now:GBF35_11770 or noa:BKM31_32915

93. UDPglucose:(S)-4-hydroxymandelonitrile beta-D-glucosyltransferase, EC 2.4.1.178, 2.4.1.63, 2.4.1.85
   UDP-glucose + Cyanohydrin <-> UDP + Cyanoglycoside  (cytosol)

Genes: lagg:B0E33_10030, vei:Veis_0353, gva:HMPREF0424_0462, gva:HMPREF0424_1119, gva:HMPREF0424_0615, kst:KSMBR1_2007, dal:Dalk_2742, gva:HMPREF0424_0442, bbf:BBB_0459, gba:J421_2715, cpaf:C6V80_04745, mbu:Mbur_1899, bmx:BMS_2753, pcay:FRD00_28285, gva:HMPREF0424_1179, lacy:A4V08_23345, aur:HMPREF9243_1865, cth:Cthe_0605, gak:X907_0578, azt:TSH58p_03810, rpe:RPE_1761, abq:ABAZ39_06030, gva:HMPREF0424_0185, gva:HMPREF0424_1199, gva:HMPREF0424_1043, gva:HMPREF0424_1343, now:GBF35_11770, noa:BKM31_32915, gva:HMPREF0424_0913, chu:CHU_2535, gva:HMPREF0424_0640, gvg:HMPREF0421_21031, pfla:Pflav_073950, gva:HMPREF0424_0609, gva:HMPREF0424_1294, mro:MROS_1678